De Novo Triacylglycerol Biosynthesis TG(18:1(9Z)/20:2(11Z,14Z)/22:6(4Z,7Z,10Z,13Z,16Z,19Z)) (SMP0066518, PW067528)

Organism: Mus musculus
Category: Metabolic

Summary:
A triglyceride (TG, triacylglycerol, TAG, or triacylglyceride) is an ester derived from glycerol and three fatty acids. Triglycerides are the main constituents of body fat in humans and other animals, as well as vegetable fat. They are also present in the blood to enable the bidirectional transference of adipose fat and blood glucose from the liver, and are a major component of human skin oils (Wikipedia). De novo biosynthesis of triglycerides is also known as the phosphatidic acid pathway, and it is mainly associated with the liver and adipose tissue. All membrane-localized enzymes are coloured dark green in the image. First, dihydroxyacetone phosphate (or glycerone phosphate) from glycolysis is used by the cytosolic enzyme glycerol-3-phosphate dehydrogenase [NAD(+)] to synthesize sn-glycerol 3-phosphate. Second, the mitochondrial outer membrane enzyme glycerol-3-phosphate acyltransferase esterifies an acyl-group to the sn-1 position of sn-glycerol 3-phosphate to form 1-acyl-sn-glycerol 3-phosphate (lysophosphatidic acid or LPA). The next three steps are localized to the endoplasmic reticulum membrane. The enzyme 1-acyl-sn-glycerol-3-phosphate acyltransferase converts LPA into phosphatidic acid (1,2-diacyl-sn-glycerol 3-phosphate) by esterifying an acyl-group to the sn-2 position of the glycerol backbone. Next, magnesium-dependent phosphatidate phosphatase catalyzes the conversion of phosphatidic acid into diacylglycerol. Last, the enzyme diacylglycerol O-acyltransferase synthesizes triacylglycerol from diacylglycerol and a fatty acyl-CoA.

Reactions and transport:
1. NADH + Dihydroxyacetone phosphate + Hydrogen Ion => NAD + Glycerol 3-phosphate; enzyme: Glycerol-3-phosphate dehydrogenase [NAD(+)], cytoplasmic (Gpd1)
2. Oleoyl-CoA + Glycerol 3-phosphate => Coenzyme A + LPA(18:1(9Z)/0:0); enzyme: Glycerol-3-phosphate acyltransferase 1, mitochondrial (Gpam)
3. Transport: LPA(18:1(9Z)/0:0) [Mitochondrial Outer Membrane] => LPA(18:1(9Z)/0:0) [Endoplasmic Reticulum Membrane]
4. LPA(18:1(9Z)/0:0) + Eicosadienoyl-CoA => Coenzyme A + PA(18:1(9Z)/20:2(11Z,14Z)); enzyme: 1-acyl-sn-glycerol-3-phosphate acyltransferase beta (Agpat2)
5. Water + PA(18:1(9Z)/20:2(11Z,14Z)) => DG(18:1(9Z)/20:2(11Z,14Z)/0:0) + Phosphate; enzyme: Phosphatidate phosphatase LPIN1 (Lpin1)
6. Docosahexaenoyl-CoA + DG(18:1(9Z)/20:2(11Z,14Z)/0:0) => Coenzyme A + TG(18:1(9Z)/20:2(11Z,14Z)/22:6(4Z,7Z,10Z,13Z,16Z,19Z)); enzyme: Diacylglycerol O-acyltransferase 1 (Dgat1)

Linked pathways:
Glycolysis via Dihydroxyacetone phosphate

Proteins:
Diacylglycerol O-acyltransferase 1 (Dgat1, Q9Z2A7); Glycerol-3-phosphate acyltransferase 1, mitochondrial (Gpam, Q61586); Phosphatidate phosphatase LPIN1 (Lpin1, Q91ZP3); 1-acyl-sn-glycerol-3-phosphate acyltransferase beta (Agpat2, Q8K3K7); Glycerol-3-phosphate dehydrogenase [NAD(+)], cytoplasmic (Gpd1, P13707)

Metabolites:
Coenzyme A; DG(18:1(9Z)/20:2(11Z,14Z)/0:0); Dihydroxyacetone phosphate; Docosahexaenoyl-CoA; Eicosadienoyl-CoA; Glycerol 3-phosphate; Hydrogen Ion; LPA(18:1(9Z)/0:0); NAD; NADH; Oleoyl-CoA; PA(18:1(9Z)/20:2(11Z,14Z)); Phosphate; TG(18:1(9Z)/20:2(11Z,14Z)/22:6(4Z,7Z,10Z,13Z,16Z,19Z)); Water